Aromatic Compound degradation in an organism or community that the file does not name
Subsystem of SRR9205705.asm1 (Gibbons-Lab/2021_microbiome_course_data), a genome-scale metabolic model of an organism or community that the file does not name. It holds 7 reactions and 4 genes.
The model file names no subsystems; reactions are grouped by the subsystem or pathway that their identifiers have in BiGG, VMH, KEGG or MetaCyc, so a group may be only a fragment of its pathway.

reaction | equation | compartment | EC | gene rule | PMID
Benzoate CoA ligase | ATP + Benzoate + CoA + 4 H+ -> AMP + Benzoyl-CoA + Diphosphate | cytosol | 6.2.1.25 | k141_2_93 | -
Benzoylsuccinyl-CoA thiolase | CoA + 4 H+ + O-Succinylbenzoyl-CoA <-> Benzoyl-CoA + Succinyl-CoA | cytosol | - | - | -
Succinyl:benzoate CoA transferase | Benzoate + 4 H+ + Succinyl-CoA <-> Benzoyl-CoA + Succinate | cytosol | - | k141_48_4 | -
Succinyl:4-hydroxybenzoate CoA transferase | 4-Hydroxybenzoate + Succinyl-CoA <-> 4 hydroxybenoyl CoA + Succinate | cytosol | - | k141_48_4 | -
Benzylsuccinate synthase | Fumarate + Toluene <-> Benzylsuccinate | cytosol | 4.1.99.11 | k141_48_17 and k141_48_18 | -
4-hydroxybenzaldehyde dehydrogenase | 4-Hydroxybenzaldehyde + H2O + NAD+ <-> 4-Hydroxybenzoate + 2 H+ + NADH | cytosol | 1.2.1.28, 1.2.1.64 | - | -
4-hydroxybenzoate--coenzyme A ligase | 4-Hydroxybenzoate + ATP + CoA -> 4 hydroxybenoyl CoA + AMP + Diphosphate | cytosol | 6.2.1.27 | k141_2_93 | -